AGORA2 Pseudomonas stutzeri 28a24: Peptide metabolism
Organism: Pseudomonas stutzeri 28a24
18 reactions and 4 genes.
Reactions are grouped by the subsystem they have in other AGORA2 strains.

1. Hydrolysis of L-alanyl-L-aspartate (ALAASP1c), EC 3.4.11.23
   L-alanyl-L-aspartate + H2O ⇌ L-alanine + L-aspartate  (cytoplasm)
   Genes: Pseudomonas_stutzeri_28a24__.RAST.CDS.1288 or Pseudomonas_stutzeri_28a24__.RAST.CDS.2119 or Pseudomonas_stutzeri_28a24__.RAST.CDS.3144 or Pseudomonas_stutzeri_28a24__.RAST.CDS.2685

2. Hydrolysis of L-alanyl-L-glutamine (ALAGLN1c), EC 3.4.11.23
   L-alanyl-L-glutamine + H2O ⇌ L-alanine + L-glutamine  (cytoplasm)
   Genes: Pseudomonas_stutzeri_28a24__.RAST.CDS.2119 or Pseudomonas_stutzeri_28a24__.RAST.CDS.1288 or Pseudomonas_stutzeri_28a24__.RAST.CDS.3144 or Pseudomonas_stutzeri_28a24__.RAST.CDS.2685

3. Hydrolysis of L-alanyl-L-glutamate (ALAGLU1c), EC 3.4.11.23
   L-alanyl-L-glutamate + H2O ⇌ L-alanine + L-glutamate  (cytoplasm)
   Genes: Pseudomonas_stutzeri_28a24__.RAST.CDS.1288 or Pseudomonas_stutzeri_28a24__.RAST.CDS.2119 or Pseudomonas_stutzeri_28a24__.RAST.CDS.3144 or Pseudomonas_stutzeri_28a24__.RAST.CDS.2685

4. Hydrolysis of L-alanylglycine (ALAGLY1c), EC 3.4.11.23
   L-alanylglycine + H2O ⇌ L-alanine + Glycine  (cytoplasm)
   Genes: Pseudomonas_stutzeri_28a24__.RAST.CDS.1288 or Pseudomonas_stutzeri_28a24__.RAST.CDS.2119 or Pseudomonas_stutzeri_28a24__.RAST.CDS.3144 or Pseudomonas_stutzeri_28a24__.RAST.CDS.2685

5. Hydrolysis of L-alanyl-L-histidine (ALAHIS1c), EC 3.4.11.23
   L-alanyl-L-histidine + H2O ⇌ L-alanine + L-histidine  (cytoplasm)
   Genes: Pseudomonas_stutzeri_28a24__.RAST.CDS.1288 or Pseudomonas_stutzeri_28a24__.RAST.CDS.2119 or Pseudomonas_stutzeri_28a24__.RAST.CDS.3144 or Pseudomonas_stutzeri_28a24__.RAST.CDS.2685

6. Hydrolysis of L-alanyl-L-leucine (ALALEU1c), EC 3.4.11.23
   L-alanyl-L-leucine + H2O ⇌ L-alanine + L-leucine  (cytoplasm)
   Genes: Pseudomonas_stutzeri_28a24__.RAST.CDS.2119 or Pseudomonas_stutzeri_28a24__.RAST.CDS.1288 or Pseudomonas_stutzeri_28a24__.RAST.CDS.3144 or Pseudomonas_stutzeri_28a24__.RAST.CDS.2685

7. Hydrolysis of L-alanyl-L-threonine (ALATHR1c), EC 3.4.11.23
   L-alanyl-L-threonine + H2O ⇌ L-alanine + L-threonine  (cytoplasm)
   Genes: Pseudomonas_stutzeri_28a24__.RAST.CDS.2119 or Pseudomonas_stutzeri_28a24__.RAST.CDS.1288 or Pseudomonas_stutzeri_28a24__.RAST.CDS.3144 or Pseudomonas_stutzeri_28a24__.RAST.CDS.2685

8. Hydrolysis of L-methionyl-L-alanine (METALA1c), EC 3.4.11.23
   H2O + L-methionyl-L-alanine ⇌ L-alanine + L-methionine  (cytoplasm)
   Genes: Pseudomonas_stutzeri_28a24__.RAST.CDS.2119 or Pseudomonas_stutzeri_28a24__.RAST.CDS.1288 or Pseudomonas_stutzeri_28a24__.RAST.CDS.3144 or Pseudomonas_stutzeri_28a24__.RAST.CDS.2685

9. Hydrolysis of Glycyl-L-methionine (GLYMET1c), EC 3.4.11.23
   Glycyl-L-methionine + H2O ⇌ Glycine + L-methionine  (cytoplasm)
   Genes: Pseudomonas_stutzeri_28a24__.RAST.CDS.2119 or Pseudomonas_stutzeri_28a24__.RAST.CDS.1288 or Pseudomonas_stutzeri_28a24__.RAST.CDS.3144 or Pseudomonas_stutzeri_28a24__.RAST.CDS.2685

10. Hydrolysis of Glycyl-L-asparagine (GLYASN1c), EC 3.4.11.23
   Glycyl-L-asparagine + H2O ⇌ L-asparagine + Glycine  (cytoplasm)
   Genes: Pseudomonas_stutzeri_28a24__.RAST.CDS.2119 or Pseudomonas_stutzeri_28a24__.RAST.CDS.1288 or Pseudomonas_stutzeri_28a24__.RAST.CDS.3144 or Pseudomonas_stutzeri_28a24__.RAST.CDS.2685

11. Hydrolysis of Glycyl-L-aspartate (GLYASP1c), EC 3.4.11.23
   Glycyl-L-aspartate + H2O ⇌ L-aspartate + Glycine  (cytoplasm)
   Genes: Pseudomonas_stutzeri_28a24__.RAST.CDS.1288 or Pseudomonas_stutzeri_28a24__.RAST.CDS.2119 or Pseudomonas_stutzeri_28a24__.RAST.CDS.3144 or Pseudomonas_stutzeri_28a24__.RAST.CDS.2685

12. Hydrolysis of Glycyl-L-glutamine (GLYGLN1c), EC 3.4.11.23
   Glycyl-L-glutamine + H2O ⇌ L-glutamine + Glycine  (cytoplasm)
   Genes: Pseudomonas_stutzeri_28a24__.RAST.CDS.2119 or Pseudomonas_stutzeri_28a24__.RAST.CDS.1288 or Pseudomonas_stutzeri_28a24__.RAST.CDS.3144 or Pseudomonas_stutzeri_28a24__.RAST.CDS.2685

13. Hydrolysis of Glycyl-L-glutamate (GLYGLU1c), EC 3.4.11.23
   Glycyl-L-glutamate + H2O ⇌ L-glutamate + Glycine  (cytoplasm)
   Genes: Pseudomonas_stutzeri_28a24__.RAST.CDS.1288 or Pseudomonas_stutzeri_28a24__.RAST.CDS.2119 or Pseudomonas_stutzeri_28a24__.RAST.CDS.3144 or Pseudomonas_stutzeri_28a24__.RAST.CDS.2685

14. Hydrolysis of Glycylleucine (GLYLEUHYDROc), EC 3.4.11.2
   Glycylleucine + H2O ⇌ Glycine + L-leucine  (cytoplasm)
   Genes: Pseudomonas_stutzeri_28a24__.RAST.CDS.1288 or Pseudomonas_stutzeri_28a24__.RAST.CDS.2119 or Pseudomonas_stutzeri_28a24__.RAST.CDS.3144 or Pseudomonas_stutzeri_28a24__.RAST.CDS.2685

15. Hydrolysis of Glycylphenylalanine (GLYPHEHYc), EC 3.4.11.2
   Glycylphenylalanine + H2O ⇌ Glycine + L-phenylalanine  (cytoplasm)
   Genes: Pseudomonas_stutzeri_28a24__.RAST.CDS.1288 or Pseudomonas_stutzeri_28a24__.RAST.CDS.2119 or Pseudomonas_stutzeri_28a24__.RAST.CDS.3144 or Pseudomonas_stutzeri_28a24__.RAST.CDS.2685

16. Hydrolysis of Prolylglycine (GLYPROPRO1c), EC 3.4.13.18
   Glycylproline + H2O ⇌ Glycine + L-proline  (cytoplasm)
   Genes: Pseudomonas_stutzeri_28a24__.RAST.CDS.1288 or Pseudomonas_stutzeri_28a24__.RAST.CDS.2119 or Pseudomonas_stutzeri_28a24__.RAST.CDS.3144 or Pseudomonas_stutzeri_28a24__.RAST.CDS.2685

17. Hydrolysis of Glycyl-L-tyrosine (GLYTYR1c), EC 3.4.11.23
   Glycyl-L-tyrosine + H2O ⇌ Glycine + L-tyrosine  (cytoplasm)
   Genes: Pseudomonas_stutzeri_28a24__.RAST.CDS.1288 or Pseudomonas_stutzeri_28a24__.RAST.CDS.2119 or Pseudomonas_stutzeri_28a24__.RAST.CDS.3144 or Pseudomonas_stutzeri_28a24__.RAST.CDS.2685

18. Gly-Cys aminopeptidase (AMPTASEGC)
   Gly-Cys + H2O → L-cysteine + Glycine  (cytoplasm)
   Genes: Pseudomonas_stutzeri_28a24__.RAST.CDS.2119 or Pseudomonas_stutzeri_28a24__.RAST.CDS.1288 or Pseudomonas_stutzeri_28a24__.RAST.CDS.3144 or Pseudomonas_stutzeri_28a24__.RAST.CDS.2685